AGORA2 Salmonella enterica subsp enterica serovar Enteritidis str 543463 40 18: Inositol phosphate metabolism
Organism: Salmonella enterica subsp enterica serovar Enteritidis str 543463 40 18
3 reactions and 1 gene.

- H2O + 1D-myo-inositol 1-phosphate(2-) => myo-inositol + phosphate in the cytosol. Myo-Inositol 1-Phosphatase (EC 3.1.3.25), encoded by SEEE4018_RS29655.
- H2O + 1D-myo-inositol 3-phosphate(2-) => myo-inositol + phosphate in the cytosol. Myo-Inositol 3-Phosphatase (EC 3.1.3.25), encoded by SEEE4018_RS29655.
- H2O + 1D-myo-inositol 4-phosphate(2-) => myo-inositol + phosphate in the cytosol. Myo-Inositol 4-Phosphatase (EC 3.1.3.25), encoded by SEEE4018_RS29655.